A KEGG organism pathway
Organism: Streptococcus agalactiae 138spar (Prokaryotes > Bacteria > Bacilli > Streptococcus)
Derived from the reference map by orthology, which does not show that the pathway is active here.

## Reactions
- L-Aspartate => 4-Phospho-L-aspartate. ATP + L-Aspartate <=> ADP + 4-Phospho-L-aspartate (R00480, EC 2.7.2.4). Catalysed by aspartate kinase: DN94_00605.

## Other genes on the map
- DN94_04810: aspartate-semialdehyde dehydrogenase [K00133; EC 1.2.1.11]

Name of this pathway: Monobactam biosynthesis - Streptococcus agalactiae 138spar
KEGG pathway sagc00261
Class: Metabolism > Biosynthesis of other secondary metabolites
